Fructose and mannose metabolism in Streptococcus pneumoniae serotype 1 (strain INV104)
Subsystem of Path2Models BMID000000142242, a genome-scale metabolic model of Streptococcus pneumoniae serotype 1 (strain INV104). It holds 18 reactions and 24 genes.
The model assigns no subsystems; reactions are grouped by the KEGG pathway of their KEGG reaction, so a group may be only a fragment of its pathway. Arrows are two-way because the pipeline did not curate directions.

reaction | equation | compartment | EC | gene rule | PMID
D-fructose-1,6-bisphosphate D-glyceraldehyde-3-phosphate-lyase (glycerone-phosphate-forming) | D-fructofuranose 1,6-bisphosphate(4-) <=> D-glyceraldehyde 3-phosphate + glycerone phosphate | intracellular | 4.1.2.13 | INV104_05040 | -
D-glyceraldehyde-3-phosphate aldose-ketose-isomerase | glycerone phosphate <=> D-glyceraldehyde 3-phosphate | intracellular | 5.3.1.1 | INV104_13460 | -
D-Fructose 1-phosphate D-glyceraldehyde-3-phosphate-lyase | D-glyceraldehyde + glycerone phosphate <=> D-fructofuranose 1-phosphate(2-) | intracellular | 4.1.2.13 | INV104_05040 | -
Protein-N(pai)-phosphohistidine:sugar N(pai)-phosphotransferase | 2 H(+) + Protein histidine + D-fructofuranose 1-phosphate(2-) <=> beta-D-fructofuranose + Protein N(pi)-phospho-L-histidine | intracellular | 2.7.1.69 | INV104_07250 | -
Protein-N(pai)-phosphohistidine:sugar N(pai)-phosphotransferase | 2 H(+) + Protein histidine + D-sorbitol-6-phosphate <=> D-mannitol + Protein N(pi)-phospho-L-histidine | intracellular | 2.7.1.69 | INV104_03390 or INV104_03410 | -
Protein-N(pai)-phosphohistidine:sugar N(pai)-phosphotransferase | 2 H(+) + D-mannopyranose 6-phosphate(2-) + Protein histidine <=> D-mannopyranose + Protein N(pi)-phospho-L-histidine | intracellular | 2.7.1.69 | INV104_00510 or INV104_00520 or INV104_00530 or INV104_00540 or INV104_02390 or INV104_02400 or INV104_02410 or INV104_18650 or INV104_18660 or INV104_18670 or INV104_18680 | -
ATP:D-mannose 6-phosphotransferase | H(+) + D-mannopyranose 6-phosphate(2-) + ADP <=> D-mannopyranose + ATP | intracellular | 2.7.1.1, 2.7.1.7 | INV104_00510 or INV104_00520 or INV104_00530 or INV104_00540 or INV104_02390 or INV104_02400 or INV104_02410 or INV104_18650 or INV104_18660 or INV104_18670 or INV104_18680 | -
ATP:D-fructose 6-phosphotransferase | H(+) + ADP + beta-D-fructofuranose 6-phosphate(2-) <=> beta-D-fructofuranose + ATP | intracellular | 2.7.1.1, 2.7.1.4 | INV104_14670 | -
ATP:D-fructose 1-phosphotransferase | H(+) + ADP + D-fructofuranose 1-phosphate(2-) <=> beta-D-fructofuranose + ATP | intracellular | 2.7.1.3 | INV104_07250 | -
ATP:D-fructose-1-phosphate 6-phosphotransferase | H(+) + D-fructofuranose 1,6-bisphosphate(4-) + ADP <=> ATP + D-fructofuranose 1-phosphate(2-) | intracellular | 2.7.1.56 | INV104_07240 | -
L-Fuculose-1-phosphate lactaldehyde-lyase | (S)-lactaldehyde + glycerone phosphate <=> L-fuculose 1-phosphate(2-) | intracellular | 4.1.2.17 | INV104_18700 | -
ATP:D-fructose-6-phosphate 1-phosphotransferase | H(+) + D-fructofuranose 1,6-bisphosphate(4-) + ADP <=> ATP + beta-D-fructofuranose 6-phosphate(2-) | intracellular | 2.7.1.11 | INV104_07640 | -
D-Mannitol-1-phosphate:NAD+ 5-oxidoreductase | H(+) + NADH(2-) + beta-D-fructofuranose 6-phosphate(2-) <=> NAD(+) + D-sorbitol-6-phosphate | intracellular | 1.1.1.140, 1.1.1.17 | INV104_03420 | -
D-mannose-6-phosphate aldose-ketose-isomerase | beta-D-fructofuranose 6-phosphate(2-) <=> D-mannopyranose 6-phosphate(2-) | intracellular | 5.3.1.8 | INV104_06120 | -
D-Fructose-1,6-bisphosphate 1-phosphohydrolase | H2O + D-fructofuranose 1,6-bisphosphate(4-) <=> beta-D-fructofuranose 6-phosphate(2-) + phosphate | intracellular | 3.1.3.11 | INV104_07640 | -
diphosphate:D-fructose-6-phosphate 1-phosphotransferase | H(+) + D-fructofuranose 1,6-bisphosphate(4-) + phosphate <=> diphosphate(3-) + beta-D-fructofuranose 6-phosphate(2-) | intracellular | 2.7.1.90 | INV104_07640 | -
ATP:L-rhamnulose 1-phosphotransferase | H(+) + L-rhamnulose 1-phosphate(2-) + ADP <=> L-rhamnulose + ATP | intracellular | 2.7.1.5 | INV104_18710 | -
L-fucose aldose-ketose-isomerase | L-fuculose <=> L-fucose | intracellular | 5.3.1.25, 5.3.1.3 | INV104_18620 | -

Genes: INV104_05040, INV104_13460, INV104_07640, INV104_07250, INV104_03390, INV104_03410, INV104_00510, INV104_00520, INV104_00530, INV104_00540, INV104_02390, INV104_02400, INV104_02410, INV104_18650, INV104_18660, INV104_18670, INV104_18680, INV104_14670, INV104_03420, INV104_06120, INV104_07240, INV104_18710, INV104_18700, INV104_18620